One subsystem of P3_C8 (Mvgnu/glyclact), a genome-scale metabolic model of an organism or community that the file does not name: 3 reactions.
The model file names no subsystems; reactions are grouped by the subsystem or pathway that their identifiers have in BiGG, VMH, KEGG or MetaCyc, so a group may be only a fragment of its pathway.

1. 2 5 diketo D gluconate reductase
   2,5-diketo-D-gluconate + H+ + NADPH → 2-Dehydro-D-gluconate + NADP+  (cytosol)

2. Galacturonate dehydrogenase
   D-Galacturonate + H2O + NAD+ ⇌ D-Galactarate + 2 H+ + NADH  (cytosol)

3. Glucoronate dehydrogenase
   D-Glucuronate + H2O + NAD+ ⇌ D-Glucarate + 2 H+ + NADH  (cytosol)

Subsystem: Alternate Carbon, Ascorbate and Aldarate Metabolism